One subsystem of 553199.9 (emmamglass/Bacterial_Pathogens_GENRE_Database), a genome-scale metabolic model of Cutibacterium acnes SK137: 17 reactions and 18 genes.
The model file names no subsystems; reactions are grouped by the subsystem or pathway that their identifiers have in BiGG, VMH, KEGG or MetaCyc, so a group may be only a fragment of its pathway.
Gene identifiers with a prefix, such as pak:HMPREF0675_3297, appear to be sequence matches in KEGG and can belong to other species.

1. N-Methylhistamine:Oxygen Oxidoreductase (Deaminating) (Copper-Containing), EC 1.4.3.4
   3-Methylhistamine + H2O + O2 => Methylimidazoleacetaldehyde + NH3 + H2O2  (cytosol)
   Genes: pak:HMPREF0675_3297

2. Phosphoribosyladenosine Triphosphate:Pyrophosphate Phosphoribosyltransferase, EC 2.4.2.17
   ATP + PRPP => Phosphoribosyl-ATP + PPi + H+  (cytosol)
   Genes: pak:HMPREF0675_4470

3. Phosphoribosyl-Atp Pyrophosphatase, EC 3.6.1.31
   H2O + Phosphoribosyl-ATP => Phosphoribosyl-AMP + PPi + 2 H+  (cytosol)
   Genes: pak:HMPREF0675_4471

4. 1-(5-phospho-D-ribosyl)-AMP 1,6-hydrolase, EC 3.5.4.19
   H2O + Phosphoribosyl-AMP <=> phosphoribosylformiminoaicar-phosphate  (cytosol)
   Genes: pak:HMPREF0675_4188

5. 1-(5-Phosphoribosyl)-5-[(5-Phosphoribosylamino)Methylideneamino]Imidazole-4-Carboxamide Ketol-Isomerase, EC 5.3.1.16
   phosphoribosylformiminoaicar-phosphate <=> phosphoribulosylformimino-AICAR-phosphate  (cytosol)
   Genes: dau:Daud_1623

6. GLUTAMIDOTRANS-RXN, EC 2.4.2.-, 4.1.3.-, 4.3.2.10
   phosphoribulosylformimino-AICAR-phosphate + L-Glutamine => L-Glutamate + H+ + D-erythro-imidazol-glycerol-phosphate + AICAR  (cytosol)
   Genes: pak:HMPREF0675_4216 or pak:HMPREF0675_4424

7. 5-Amino-2-oxopentanoate:2-oxoglutarate aminotransferase, EC 2.6.1.9
   imidazole acetol-phosphate + L-Glutamate <=> L-histidinol-phosphate + 2-Oxoglutarate  (cytosol)
   Genes: pak:HMPREF0675_3035 or pak:HMPREF0675_4214

8. HISTIDPHOS-RXN, EC 3.1.3.15
   H2O + L-histidinol-phosphate => L-Histidinol + Phosphate  (cytosol)
   Genes: pak:HMPREF0675_4336

9. Histidinol dehydrogenase, EC 1.1.1.23
   NAD + L-Histidinol <=> NADH + H+ + L-Histidinal  (cytosol)
   Genes: pak:HMPREF0675_4213

10. Histidinal dehydrogenase, EC 1.1.1.23
   L-Histidinal + H2O + NAD <=> NADH + 2 H+ + L-Histidine  (cytosol)
   Genes: pak:HMPREF0675_4213

11. L-Histidine Ammonia-Lyase (Urocanate-Forming), EC 4.3.1.3
   L-Histidine => Urocanate + NH3  (cytosol)
   Genes: pac:PPA2170

12. 4,5-Dihydro-4-oxo-5-imidazolepropanoate hydro-lyase, EC 4.2.1.49
   4-Imidazolone-5-propanoate <=> Urocanate + H2O  (cytosol)
   Genes: pak:HMPREF0675_5229

13. N-Formyl-L-glutamate amidohydrolase, EC 3.5.1.68
   N-Formyl-L-glutamate + H2O <=> L-Glutamate + Formate  (cytosol)

14. D-erythro-1-(Imidazol-4-yl)glycerol 3-phosphate hydro-lyase, EC 4.2.1.19
   D-erythro-imidazol-glycerol-phosphate => H2O + imidazole acetol-phosphate  (cytosol)
   Genes: pak:HMPREF0675_4215

15. Imidazole acetaldehyde:NAD+ oxidoreductase, EC 1.2.1.3
   Imidazole acetaldehyde + H2O + NAD <=> 4-Imidazoleacetate + NADH + 2 H+  (cytosol)
   Genes: sld:T261_0279

16. 4-imidazolone-5-propanoate amidohydrolase, EC 3.5.2.7
   H2O + 4-Imidazolone-5-propanoate => N-Formimino-L-glutamate  (cytosol)
   Genes: pac:PPA2169

17. N-Formimino-L-glutamate iminohydrolase, EC 3.5.3.13
   N-Formimino-L-glutamate + H2O <=> N-Formyl-L-glutamate + NH3  (cytosol)
   Genes: lmb:C9I47_2251 or mno:Mnod_1040

Subsystem: Histidine metabolism